One subsystem of AGORA2 Enterococcus faecalis T17, a genome-scale metabolic model of Enterococcus faecalis T17, version 2.01: 6 reactions and 7 genes.

reaction | equation | compartment | EC | gene rule | PMID
Alanine glyoxylate aminotransferase (irreversible) | L-alanine + glyoxylate → Glycine + Pyruvate | cytosol | 2.6.1.44 | WMQ_RS16545 and WMQ_RS16545 | -
Alanine Racemase | L-alanine ⇌ D-alanine | cytosol | 5.1.1.1 | 1169292.3.766.peg | -
D-alanine--D-alanine ligase (EC 6.3.2.4) | 2 D-alanine + ATP → ADP + D-Alanyl-D-alanine + proton + hydrogenphosphate | cytosol | 6.3.2.4 | - | -
Argininosuccinate Lyase | N(omega)-(L-Arginino)succinate ⇌ L-arginine + Fumarate | cytosol | 4.3.2.1 | 1169292.3.2069_25.peg | -
L-Asparagine Amidohydrolase / Cyanoamino Acid Metabolism / Nitrogen Metabolism Ec:3.5.1.1 Ec:3.5.1.38 | L-asparagine + Water → L-aspartate + Ammonium | cytosol | 3.5.1.38 | 1169292.3.1143_15.peg | -
Aspartate Transaminase | 2-Oxoglutarate + L-aspartate ⇌ L-glutamate + Oxaloacetate | cytosol | 2.6.1.1 | 1169292.3.152.peg or 1169292.3.2079.peg or 1169292.3.808.peg | -

Subsystem: Alanine and aspartate metabolism